L_lactis_310 (DriesClose/Validation-PaRMMoSaHN): curacin A biosynthesis
Organism: an organism or community that the file does not name
3 reactions and 1 gene.

1. malonyl-CoA carboxy-lyase (acetyl-CoA-forming), EC 4.1.1.9
   H+ + Malonyl-CoA => CO2 + Acetyl-CoA  (cytosol)
   Genes: MAHDIM_04625
   KEGG R00233; MetaNetX MNXR101412

2. Methylmalonyl-CoA carboxy-lyase, EC 4.1.1.9
   Methylmalonyl-CoA => CO2 + Propionyl-CoA  (cytosol)
   Genes: MAHDIM_04625
   KEGG R05373; MetaNetX MNXR109524

3. methylmalonyl-CoA carboxy-lyase, EC 4.1.1.9
   H+ + L-methylmalonyl-CoA => CO2 + Propionyl-CoA  (cytosol)
   Genes: MAHDIM_04625